Biosynthesis of amino acids - Endosymbiont 'TC1' of Trimyema compressum
KEGG pathway ett01230
Organism: Endosymbiont 'TC1' of Trimyema compressum (Prokaryotes > Bacteria > other Bacillota > unclassified Bacillota)
Derived from the reference map by orthology, which does not show that the pathway is active here.
Only part of this genome's gene assignments is listed here.
Class: Pathway map

This map presents a modular architecture of the biosynthesis pathways of twenty amino acids, which may be viewed as consisting of the core part and its extensions. The core part is the KEGG module for conversion of three-carbon compounds from glyceraldehyde-3P to pyruvate, together with the pathways around serine and glycine. This KEGG module is the most conserved one in the KEGG MODULE database and is found in almost all the completely sequenced genomes. The extensions are the pathways containing the reaction modules RM001, RM033, RM032, and RM002 for biosynthesis of branched-chain amino acids (left) and basic amino acids (bottom), and the pathways for biosynthesis of histidine and aromatic amino acids (top right). It is interesting to note that the so-called essential amino acids that cannot be synthesized in human and other organisms generally appear in these extensions. Furthermore, the bottom extension of basic amino acids appears to be most divergent containing multiple pathways for lysine biosynthesis and multiple gene sets for arginine biosynthesis.

Lysine biosynthesis, DAP aminotransferase pathway, aspartate => lysine (module M00527, complete in this genome):
1. L-Aspartate => 4-Phospho-L-aspartate. ATP + L-Aspartate <=> ADP + 4-Phospho-L-aspartate (R00480, EC 2.7.2.4). Catalysed by aspartate kinase: AZF37_04745.
2. 4-Phospho-L-aspartate => L-Aspartate 4-semialdehyde. L-Aspartate 4-semialdehyde + Orthophosphate + NADP+ <=> 4-Phospho-L-aspartate + NADPH + H+ (R02291, EC 1.2.1.11). Catalysed by aspartate-semialdehyde dehydrogenase: AZF37_06000.
3. L-Aspartate 4-semialdehyde => (2S,4S)-4-Hydroxy-2,3,4,5-tetrahydrodipicolinate. L-Aspartate 4-semialdehyde + Pyruvate <=> (2S,4S)-4-Hydroxy-2,3,4,5-tetrahydrodipicolinate + H2O (R10147, EC 4.3.3.7). Catalysed by 4-hydroxy-tetrahydrodipicolinate synthase: AZF37_05995.
4. (2S,4S)-4-Hydroxy-2,3,4,5-tetrahydrodipicolinate => 2,3,4,5-Tetrahydrodipicolinate. 2,3,4,5-Tetrahydrodipicolinate + NAD+ + H2O <=> (2S,4S)-4-Hydroxy-2,3,4,5-tetrahydrodipicolinate + NADH + H+ (R04198, EC 1.17.1.8). Catalysed by 4-hydroxy-tetrahydrodipicolinate reductase: AZF37_06005. Alternatively: 2,3,4,5-Tetrahydrodipicolinate + NADP+ + H2O <=> (2S,4S)-4-Hydroxy-2,3,4,5-tetrahydrodipicolinate + NADPH + H+ (R04199, EC 1.17.1.8). Catalysed by 4-hydroxy-tetrahydrodipicolinate reductase: AZF37_06005.
5. 2,3,4,5-Tetrahydrodipicolinate => LL-2,6-Diaminoheptanedioate. LL-2,6-Diaminoheptanedioate + 2-Oxoglutarate <=> 2,3,4,5-Tetrahydrodipicolinate + L-Glutamate + H2O (R07613, EC 2.6.1.83). Catalysed by LL-diaminopimelate aminotransferase: AZF37_01195.
6. LL-2,6-Diaminoheptanedioate <=> meso-2,6-Diaminoheptanedioate (R02735, EC 5.1.1.7). Catalysed by diaminopimelate epimerase: AZF37_01190.
7. meso-2,6-Diaminoheptanedioate => L-Lysine. meso-2,6-Diaminoheptanedioate <=> L-Lysine + CO2 (R00451, EC 4.1.1.20). Catalysed by diaminopimelate decarboxylase: AZF37_04670.

Ornithine biosynthesis, glutamate => ornithine (module M00028, complete in this genome):
1. L-Glutamate => N-Acetyl-L-glutamate. Acetyl-CoA + L-Glutamate <=> CoA + N-Acetyl-L-glutamate (R00259, EC 2.3.1.1). Catalysed by glutamate N-acetyltransferase / amino-acid N-acetyltransferase: AZF37_08525.
2. N-Acetyl-L-glutamate => N-Acetyl-L-glutamate 5-phosphate. ATP + N-Acetyl-L-glutamate <=> ADP + N-Acetyl-L-glutamate 5-phosphate (R02649, EC 2.7.2.8). Catalysed by acetylglutamate kinase: AZF37_08520.
3. N-Acetyl-L-glutamate 5-phosphate => N-Acetyl-L-glutamate 5-semialdehyde. N-Acetyl-L-glutamate 5-semialdehyde + Orthophosphate + NADP+ <=> N-Acetyl-L-glutamate 5-phosphate + NADPH + H+ (R03443, EC 1.2.1.38). Catalysed by N-acetyl-gamma-glutamyl-phosphate reductase: AZF37_08530.
4. N-Acetyl-L-glutamate 5-semialdehyde => N-Acetylornithine. N-Acetylornithine + 2-Oxoglutarate <=> N-Acetyl-L-glutamate 5-semialdehyde + L-Glutamate (R02283, EC 2.6.1.11). Catalysed by acetylornithine/N-succinyldiaminopimelate aminotransferase: AZF37_08515.
5. N-Acetylornithine => L-Ornithine. N-Acetylornithine + L-Glutamate <=> L-Ornithine + N-Acetyl-L-glutamate (R02282, EC 2.3.1.35). Catalysed by glutamate N-acetyltransferase / amino-acid N-acetyltransferase: AZF37_08525.

Glycolysis, core module involving three-carbon compounds (module M00002, complete in this genome):
1. Glycerone phosphate <=> D-Glyceraldehyde 3-phosphate. Reaction R01015.
2. D-Glyceraldehyde 3-phosphate <=> 3-Phospho-D-glyceroyl phosphate. D-Glyceraldehyde 3-phosphate + Orthophosphate + NAD+ <=> 3-Phospho-D-glyceroyl phosphate + NADH + H+ (R01061, EC 1.2.1.12). Catalysed by glyceraldehyde 3-phosphate dehydrogenase (phosphorylating): AZF37_03865.
3. 3-Phospho-D-glyceroyl phosphate <=> 3-Phospho-D-glycerate. ATP + 3-Phospho-D-glycerate <=> ADP + 3-Phospho-D-glyceroyl phosphate (R01512, EC 2.7.2.3). Catalysed by phosphoglycerate kinase: AZF37_03870.
4. 3-Phospho-D-glycerate <=> 2-Phospho-D-glycerate. 2-Phospho-D-glycerate <=> 3-Phospho-D-glycerate (R01518, EC 5.4.2.12). Catalysed by 2,3-bisphosphoglycerate-independent phosphoglycerate mutase: AZF37_03875; 2,3-bisphosphoglycerate-independent phosphoglycerate mutase: AZF37_00175.
5. 2-Phospho-D-glycerate <=> Phosphoenolpyruvate. 2-Phospho-D-glycerate <=> Phosphoenolpyruvate + H2O (R00658, EC 4.2.1.11). Catalysed by enolase 1/2/3: eno (AZF37_03880).
6. Phosphoenolpyruvate => Pyruvate. ATP + Pyruvate <=> ADP + Phosphoenolpyruvate (R00200, EC 2.7.1.40). Catalysed by pyruvate kinase: AZF37_06705.

Citrate cycle, first carbon oxidation, oxaloacetate => 2-oxoglutarate (module M00010, complete in this genome):
1. Oxaloacetate + Acetyl-CoA => Citrate. Citrate + CoA <=> Acetyl-CoA + H2O + Oxaloacetate (R00351, EC 2.3.3.1, 2.3.3.5). Catalysed by citrate synthase: AZF37_06790.
2. Citrate => Isocitrate. Citrate <=> cis-Aconitate + H2O (R01325, EC 4.2.1.3). Catalysed by aconitate hydratase: AZF37_06735. Then: Isocitrate <=> cis-Aconitate + H2O (R01900, EC 4.2.1.3). Catalysed by aconitate hydratase: AZF37_06735. Alternatively: Citrate <=> Isocitrate (R01324, EC 4.2.1.3). Catalysed by aconitate hydratase: AZF37_06735.
3. Isocitrate => 2-Oxoglutarate. Isocitrate + NADP+ <=> Oxalosuccinate + NADPH + H+ (R01899, EC 1.1.1.42). Catalysed by isocitrate dehydrogenase: AZF37_07880. Then: Oxalosuccinate <=> 2-Oxoglutarate + CO2 (R00268, EC 1.1.1.42). Catalysed by isocitrate dehydrogenase: AZF37_07880. Alternatively: Isocitrate + NADP+ <=> 2-Oxoglutarate + CO2 + NADPH + H+ (R00267, EC 1.1.1.42). Catalysed by isocitrate dehydrogenase: AZF37_07880.

Proline biosynthesis, glutamate => proline (module M00015, complete in this genome):
1. L-Glutamate => L-Glutamyl 5-phosphate. ATP + L-Glutamate <=> ADP + L-Glutamyl 5-phosphate (R00239, EC 2.7.2.11). Catalysed by glutamate 5-kinase: AZF37_05765.
2. L-Glutamyl 5-phosphate => L-Glutamate 5-semialdehyde. L-Glutamate 5-semialdehyde + Orthophosphate + NADP+ <=> L-Glutamyl 5-phosphate + NADPH + H+ (R03313, EC 1.2.1.41). Catalysed by glutamate-5-semialdehyde dehydrogenase: proA (AZF37_05760).
3. L-Glutamate 5-semialdehyde => (S)-1-Pyrroline-5-carboxylate. L-Glutamate 5-semialdehyde <=> (S)-1-Pyrroline-5-carboxylate + H2O (R03314). Non-enzymatic.
4. (S)-1-Pyrroline-5-carboxylate => L-Proline. L-Proline + NADP+ <=> (S)-1-Pyrroline-5-carboxylate + NADPH + H+ (R01251, EC 1.5.1.2). Catalysed by pyrroline-5-carboxylate reductase: AZF37_02435.

Arginine biosynthesis, ornithine => arginine (module M00844, complete in this genome):
1. Carbamoyl phosphate + L-Ornithine => L-Citrulline. Carbamoyl phosphate + L-Ornithine <=> Orthophosphate + L-Citrulline (R01398, EC 2.1.3.3). Catalysed by ornithine carbamoyltransferase: AZF37_03130, AZF37_08510.
2. L-Citrulline + L-Aspartate => N-(L-Arginino)succinate. ATP + L-Citrulline + L-Aspartate <=> AMP + Diphosphate + N-(L-Arginino)succinate (R01954, EC 6.3.4.5). Catalysed by argininosuccinate synthase: AZF37_08505.
3. N-(L-Arginino)succinate => L-Arginine + Fumarate. N-(L-Arginino)succinate <=> Fumarate + L-Arginine (R01086, EC 4.3.2.1). Catalysed by argininosuccinate lyase: AZF37_00155.

Shikimate pathway, phosphoenolpyruvate + erythrose-4P => chorismate (module M00022, partly present):
1. Phosphoenolpyruvate + D-Erythrose 4-phosphate => 2-Dehydro-3-deoxy-D-arabino-heptonate 7-phosphate. Phosphoenolpyruvate + D-Erythrose 4-phosphate + H2O <=> 2-Dehydro-3-deoxy-D-arabino-heptonate 7-phosphate + Orthophosphate (R01826, EC 2.5.1.54). Catalysed by 3-deoxy-7-phosphoheptulonate synthase: AZF37_00755.
2. 2-Dehydro-3-deoxy-D-arabino-heptonate 7-phosphate => 3-Dehydroquinate. 2-Dehydro-3-deoxy-D-arabino-heptonate 7-phosphate <=> 3-Dehydroquinate + Orthophosphate (R03083, EC 4.2.3.4). Catalysed by 3-dehydroquinate synthase: AZF37_00765.
3. 3-Dehydroquinate => 3-Dehydroshikimate. 3-Dehydroquinate <=> 3-Dehydroshikimate + H2O (R03084, EC 4.2.1.10). Catalysed by 3-dehydroquinate dehydratase II: AZF37_05605.
4. 3-Dehydroshikimate => Shikimate. Reaction R02413.
5. Shikimate => Shikimate 3-phosphate. ATP + Shikimate <=> ADP + Shikimate 3-phosphate (R02412, EC 2.7.1.71). Catalysed by shikimate kinase: AZF37_05620.
6. Shikimate 3-phosphate => 5-O-(1-Carboxyvinyl)-3-phosphoshikimate. Phosphoenolpyruvate + Shikimate 3-phosphate <=> Orthophosphate + 5-O-(1-Carboxyvinyl)-3-phosphoshikimate (R03460, EC 2.5.1.19). Catalysed by 3-phosphoshikimate 1-carboxyvinyltransferase: AZF37_00770.
7. 5-O-(1-Carboxyvinyl)-3-phosphoshikimate => Chorismate. 5-O-(1-Carboxyvinyl)-3-phosphoshikimate <=> Chorismate + Orthophosphate (R01714, EC 4.2.3.5). Catalysed by chorismate synthase: AZF37_00775.

Methionine biosynthesis, aspartate => homoserine => methionine (module M00017, partly present):
1. L-Aspartate => 4-Phospho-L-aspartate. Reaction R00480 (AZF37_04745), as in step 1 of module M00527.
2. 4-Phospho-L-aspartate => L-Aspartate 4-semialdehyde. Reaction R02291 (AZF37_06000), as in step 2 of module M00527.
3. L-Aspartate 4-semialdehyde => L-Homoserine. L-Homoserine + NAD+ <=> L-Aspartate 4-semialdehyde + NADH + H+ (R01773, EC 1.1.1.3). Catalysed by homoserine dehydrogenase: AZF37_04740. Alternatively: L-Homoserine + NADP+ <=> L-Aspartate 4-semialdehyde + NADPH + H+ (R01775, EC 1.1.1.3). Catalysed by homoserine dehydrogenase: AZF37_04740.
4. L-Homoserine => O-Succinyl-L-homoserine. Reaction R01777.
5. O-Succinyl-L-homoserine => L-Cystathionine. Reaction R03260.
6. From the product of step 3: L-Homoserine => O-Phospho-L-homoserine. Reaction R01771.
7. O-Phospho-L-homoserine => L-Cystathionine. Reaction R13363.
8. L-Cystathionine => L-Homocysteine. L-Cystathionine + H2O <=> L-Homocysteine + Ammonia + Pyruvate (R01286, EC 4.4.1.13). Catalysed by cysteine-S-conjugate beta-lyase: AZF37_00365.
9. L-Homocysteine => L-Methionine. Reaction R00946 or R04405.

Pentose phosphate pathway, non-oxidative phase, fructose-6P => ribose-5P (module M00007, partly present):
1. D-Fructose 6-phosphate + D-Glyceraldehyde 3-phosphate <=> D-Erythrose 4-phosphate + D-Xylulose 5-phosphate (R01067, EC 2.2.1.1). Catalysed by transketolase: AZF37_09365, AZF37_09370.
2. D-Erythrose 4-phosphate + D-Fructose 6-phosphate <=> Sedoheptulose 7-phosphate + D-Glyceraldehyde 3-phosphate. Reaction R08575.
3. Sedoheptulose 7-phosphate + D-Glyceraldehyde 3-phosphate <=> D-Ribose 5-phosphate + D-Xylulose 5-phosphate (R01641, EC 2.2.1.1). Catalysed by transketolase: AZF37_09365, AZF37_09370.
4. D-Xylulose 5-phosphate <=> D-Ribulose 5-phosphate. D-Ribulose 5-phosphate <=> D-Xylulose 5-phosphate (R01529, EC 5.1.3.1). Catalysed by ribulose-phosphate 3-epimerase: AZF37_04520.
5. D-Ribulose 5-phosphate <=> D-Ribose 5-phosphate. D-Ribose 5-phosphate <=> D-Ribulose 5-phosphate (R01056, EC 5.3.1.6). Catalysed by ribose 5-phosphate isomerase B: AZF37_00130.

Tyrosine biosynthesis, chorismate => HPP => tyrosine (module M00025, partly present):
1. Chorismate <=> Prephenate (R01715, EC 5.4.99.5). Catalysed by chorismate mutase / prephenate dehydratase: AZF37_00780.
2. Prephenate => 3-(4-Hydroxyphenyl)pyruvate. Prephenate + NAD+ <=> 3-(4-Hydroxyphenyl)pyruvate + CO2 + NADH + H+ (R01728, EC 1.3.1.12). Catalysed by prephenate dehydrogenase: AZF37_00760.
3. 3-(4-Hydroxyphenyl)pyruvate => L-Tyrosine. Reaction R00734.

Formaldehyde assimilation, ribulose monophosphate pathway (module M00345, partly present):
1. D-Ribulose 5-phosphate + Formaldehyde <=> D-arabino-Hex-3-ulose 6-phosphate. Reaction R05338.
2. D-arabino-Hex-3-ulose 6-phosphate <=> D-Fructose 6-phosphate. Reaction R05339.
3. D-Fructose 6-phosphate <=> D-Fructose 1,6-bisphosphate. ATP + D-Fructose 6-phosphate <=> ADP + D-Fructose 1,6-bisphosphate (R00756, EC 2.7.1.11). Catalysed by ATP-dependent phosphofructokinase / diphosphate-dependent phosphofructokinase: AZF37_07295.
4. D-Fructose 1,6-bisphosphate <=> D-Glyceraldehyde 3-phosphate. D-Fructose 1,6-bisphosphate <=> Glycerone phosphate + D-Glyceraldehyde 3-phosphate (R01068, EC 4.1.2.13). Catalysed by fructose-bisphosphate aldolase, class II: AZF37_08455.

Further reactions:
- 3-Methyl-2-oxobutanoic acid <=> L-Valine. L-Valine + 2-Oxoglutarate <=> 3-Methyl-2-oxobutanoic acid + L-Glutamate (R01214, EC 2.6.1.42). Catalysed by branched-chain amino acid aminotransferase: AZF37_02630.
- (S)-3-Methyl-2-oxopentanoic acid <=> L-Isoleucine. L-Isoleucine + 2-Oxoglutarate <=> (S)-3-Methyl-2-oxopentanoic acid + L-Glutamate (R02199, EC 2.6.1.42). Catalysed by branched-chain amino acid aminotransferase: AZF37_02630.
- N-Succinyl-2-L-amino-6-oxoheptanedioate => N-Succinyl-LL-2,6-diaminoheptanedioate. N-Succinyl-LL-2,6-diaminoheptanedioate + 2-Oxoglutarate <=> N-Succinyl-2-L-amino-6-oxoheptanedioate + L-Glutamate (R04475, EC 2.6.1.17). Catalysed by acetylornithine/N-succinyldiaminopimelate aminotransferase: AZF37_08515.
- L-Methionine => S-Adenosyl-L-methionine. Orthophosphate + Diphosphate + S-Adenosyl-L-methionine <=> ATP + L-Methionine + H2O (R00177, EC 2.5.1.6). Catalysed by S-adenosylmethionine synthetase: AZF37_04315.
- Indoleglycerol phosphate => L-Tryptophan. L-Serine + Indoleglycerol phosphate <=> L-Tryptophan + D-Glyceraldehyde 3-phosphate + H2O (R02722, EC 4.2.1.20). Catalysed by tryptophan synthase beta chain: AZF37_02205.
- O-Phospho-L-homoserine => L-Threonine. O-Phospho-L-homoserine + H2O <=> L-Threonine + Orthophosphate (R01466, EC 4.2.3.1). Catalysed by threonine synthase: AZF37_02200, AZF37_06480.
- 3-Phospho-D-glycerate <=> 3-Phosphonooxypyruvate. 3-Phospho-D-glycerate + NAD+ <=> 3-Phosphonooxypyruvate + NADH + H+ (R01513, EC 1.1.1.95). Catalysed by D-3-phosphoglycerate dehydrogenase / 2-oxoglutarate reductase: AZF37_06650.
- Prephenate => Phenylpyruvate. Prephenate <=> Phenylpyruvate + H2O + CO2 (R01373, EC 4.2.1.51). Catalysed by chorismate mutase / prephenate dehydratase: AZF37_00780.
- L-Arogenate => L-Phenylalanine. L-Arogenate <=> L-Phenylalanine + H2O + CO2 (R00691, EC 4.2.1.51). Catalysed by chorismate mutase / prephenate dehydratase: AZF37_00780.
- D-Ribose 5-phosphate => 5-Phospho-alpha-D-ribose 1-diphosphate. ATP + D-Ribose 5-phosphate <=> AMP + 5-Phospho-alpha-D-ribose 1-diphosphate (R01049, EC 2.7.6.1). Catalysed by ribose-phosphate pyrophosphokinase: AZF37_09255.
- 1-(5-Phospho-D-ribosyl)-ATP => Phosphoribosyl-AMP. 1-(5-Phospho-D-ribosyl)-ATP + H2O <=> Phosphoribosyl-AMP + Diphosphate (R04035, EC 3.6.1.31). Catalysed by phosphoribosyl-AMP cyclohydrolase / phosphoribosyl-ATP pyrophosphohydrolase: AZF37_05255.
- Phosphoribosyl-AMP => 5-(5-Phospho-D-ribosylaminoformimino)-1-(5-phosphoribosyl)-imidazole-4-carboxamide. Phosphoribosyl-AMP + H2O <=> 5-(5-Phospho-D-ribosylaminoformimino)-1-(5-phosphoribosyl)-imidazole-4-carboxamide (R04037, EC 3.5.4.19). Catalysed by phosphoribosyl-AMP cyclohydrolase / phosphoribosyl-ATP pyrophosphohydrolase: AZF37_05255.
- 5-(5-Phospho-D-ribosylaminoformimino)-1-(5-phosphoribosyl)-imidazole-4-carboxamide <=> N-(5'-Phospho-D-1'-ribulosylformimino)-5-amino-1-(5''-phospho-D-ribosyl)-4-imidazolecarboxamide (R04640, EC 5.3.1.16). Catalysed by phosphoribosylformimino-5-aminoimidazole carboxamide ribotide isomerase: AZF37_05265.
- N-(5'-Phospho-D-1'-ribulosylformimino)-5-amino-1-(5''-phospho-D-ribosyl)-4-imidazolecarboxamide => D-erythro-1-(Imidazol-4-yl)glycerol 3-phosphate. N-(5'-Phospho-D-1'-ribulosylformimino)-5-amino-1-(5''-phospho-D-ribosyl)-4-imidazolecarboxamide + L-Glutamine <=> D-erythro-1-(Imidazol-4-yl)glycerol 3-phosphate + 1-(5'-Phosphoribosyl)-5-amino-4-imidazolecarboxamide + L-Glutamate (R04558, EC 4.3.2.10). Catalysed by imidazole glycerol-phosphate synthase subunit HisH: AZF37_05270.
- 3-Methyl-2-oxobutanoic acid => alpha-Isopropylmalate. alpha-Isopropylmalate + CoA <=> Acetyl-CoA + 3-Methyl-2-oxobutanoic acid + H2O (R01213, EC 2.3.3.13). Catalysed by 2-isopropylmalate synthase: AZF37_04895.
- L-Aspartate => L-Asparagine. ATP + L-Aspartate + L-Glutamine + H2O <=> AMP + Diphosphate + L-Asparagine + L-Glutamate (R00578, EC 6.3.5.4). Catalysed by asparagine synthase (glutamine-hydrolysing): AZF37_07640.
- L-Glutamate => L-Glutamine. ATP + L-Glutamate + Ammonia <=> ADP + Orthophosphate + L-Glutamine (R00253, EC 6.3.1.2). Catalysed by glutamine synthetase: AZF37_04635.
- L-Glutamine => L-Glutamate. 2 L-Glutamate + NADP+ <=> L-Glutamine + 2-Oxoglutarate + NADPH + H+ (R00114, EC 1.4.1.13). Catalysed by glutamate synthase (NADPH) small chain: AZF37_05575.
- (S)-1-Pyrroline-5-carboxylate => L-Proline. L-Proline + NAD+ <=> (S)-1-Pyrroline-5-carboxylate + NADH + H+ (R01248, EC 1.5.1.2). Catalysed by pyrroline-5-carboxylate reductase: AZF37_02435.
- L-Leucine <=> 4-Methyl-2-oxopentanoate. L-Leucine + 2-Oxoglutarate <=> 4-Methyl-2-oxopentanoate + L-Glutamate (R01090, EC 2.6.1.42). Catalysed by branched-chain amino acid aminotransferase: AZF37_02630.

Modules complete in this genome:
- Lysine biosynthesis, DAP aminotransferase pathway, aspartate => lysine (M00527)
- Ornithine biosynthesis, glutamate => ornithine (M00028)
- Citrate cycle, first carbon oxidation, oxaloacetate => 2-oxoglutarate (M00010)
- Glycolysis, core module involving three-carbon compounds (M00002)
- PRPP biosynthesis, ribose-5P => PRPP (M00005)
- Proline biosynthesis, glutamate => proline (M00015)
- Arginine biosynthesis, ornithine => arginine (M00844)
